Path2Models BMID000000140246: Nitrogen metabolism
Organism: Rhodopseudomonas palustris (strain BisA53)
31 reactions and 59 genes.
The model assigns no subsystems; reactions are grouped by the KEGG pathway of their KEGG reaction, so a group may be only a fragment of its pathway. Arrows are two-way because the pipeline did not curate directions.

1. L-Glutamate:ammonia ligase (ADP-forming) (MNXR32767_i), EC 6.3.1.2
   H(+) + L-glutamine zwitterion + ADP + phosphate <=> NH4(+) + ATP + L-glutamate  (intracellular)
   Genes: RPE_2505 or MetaCyc_GHR9_2526_MONOMER

2. L-Glutamate:NADP+ oxidoreductase (transaminating) (MNXR31609_i), EC 1.4.1.13
   H(+) + 2-oxoglutarate + L-glutamine zwitterion + NADPH <=> NADP(+) + 2 L-glutamate  (intracellular)
   Genes: RPE_0682 or RPE_0683 or RPE_0767 or RPE_4176 or RPE_0582 or MetaCyc_GHR9_776_MONOMER or MetaCyc_GHR9_2626_MONOMER or MetaCyc_GHR9_690_MONOMER

3. L-glutamate:NAD+ oxidoreductase (transaminating) (MNXR31608_i), EC 1.4.1.14
   H(+) + NADH(2-) + 2-oxoglutarate + L-glutamine zwitterion <=> NAD(+) + 2 L-glutamate  (intracellular)
   Genes: RPE_0682 or RPE_0683 or RPE_0767 or RPE_4176 or RPE_0582 or MetaCyc_GHR9_776_MONOMER or MetaCyc_GHR9_2626_MONOMER

4. L-glutamate:NAD+ oxidoreductase (deaminating) (MNXR32818_i), EC 1.4.1.2, 1.4.1.3, 1.4.1.4
   H2O + NAD(+) + L-glutamate <=> H(+) + NADH(2-) + NH4(+) + 2-oxoglutarate  (intracellular)
   Genes: RPE_0682 or RPE_0683 or RPE_0767 or RPE_4176

5. L-Glutamate:NADP+ oxidoreductase (deaminating) (MNXR33333_i), EC 1.4.1.13, 1.4.1.2, 1.4.1.3, 1.4.1.4
   H2O + NADP(+) + L-glutamate <=> H(+) + NH4(+) + 2-oxoglutarate + NADPH  (intracellular)
   Genes: RPE_0682 or RPE_0683 or RPE_0767 or RPE_4176 or MetaCyc_GHR9_776_MONOMER or MetaCyc_GHR9_2626_MONOMER or MetaCyc_GHR9_690_MONOMER

6. L-glutamate:ferredoxin oxidoreductase (transaminating) (MNXR35431_i), EC 1.4.7.1
   2 H(+) + 2 reduced ferredoxin + 2-oxoglutarate + L-glutamine zwitterion <=> 2 oxidized ferredoxin + 2 L-glutamate  (intracellular)
   Genes: MetaCyc_GHR9_776_MONOMER or MetaCyc_GHR9_2626_MONOMER or MetaCyc_GHR9_691_MONOMER

7. Ammonia:ferredoxin oxidoreductase (MNXR56716_i), EC 1.7.7.1
   7 H(+) + nitrite + 6 reduced ferredoxin <=> NH4(+) + 6 oxidized ferredoxin + 2 H2O  (intracellular)
   Genes: RPE_1260 or RPE_1261 or MetaCyc_GHR9_1277_MONOMER

8. reduced ferredoxin:dinitrogen oxidoreductase (ATP-hydrolysing) (MNXR56267_i), EC 1.18.6.1
   8 H(+) + 8 reduced ferredoxin + 16 H2O + 16 ATP + dinitrogen <=> 2 NH4(+) + 8 oxidized ferredoxin + 16 ADP + 16 phosphate + H2  (intracellular)
   Genes: RPE_3188 or RPE_3190 or RPE_3881 or RPE_3882 or RPE_3883 or RPE_3884 or RPE_4519 or RPE_4531 or RPE_4532 or RPE_4533 or RPE_3090 or MetaCyc_GHR9_3221_MONOMER or MetaCyc_GHR9_3222_MONOMER or MetaCyc_GHR9_1344_MONOMER or MetaCyc_GHR9_1367_MONOMER or MetaCyc_GHR9_3223_MONOMER or MetaCyc_GHR9_3919_MONOMER or MetaCyc_GHR9_3920_MONOMER or MetaCyc_GHR9_3921_MONOMER or MetaCyc_GHR9_3922_MONOMER or MetaCyc_GHR9_4577_MONOMER or MetaCyc_GHR9_4578_MONOMER or MetaCyc_GHR9_4579_MONOMER or MetaCyc_GHR9_4580_MONOMER or MetaCyc_GHR9_4581_MONOMER

9. nitrite:ferredoxin oxidoreductase (MNXR7602_i), EC 1.7.7.2
   nitrite + 2 oxidized ferredoxin + H2O <=> 2 reduced ferredoxin + nitrate  (intracellular)
   Genes: RPE_1258

10. nitrite:acceptor oxidoreductase (MNXR56726_i), EC 1.7.99.4
   nitrite + H2O + an oxidized electron acceptor <=> nitrate + AH2  (intracellular)
   Genes: RPE_1258 or MetaCyc_GHR9_1275_MONOMER

11. nitrite:NAD+ oxidoreductase (MNXR10236_i), EC 1.17.3.2, 1.7.1.1, 1.7.1.2
   H(+) + NADH(2-) + nitrate <=> nitrite + H2O + NAD(+)  (intracellular)
   Genes: RPE_1258

12. NIRBD-RXN.c (MNXR55793_i), EC 1.6.6.-, 1.7.1.4
   5 H(+) + 3 NADH(2-) + nitrite <=> NH4(+) + 2 H2O + 3 NAD(+)  (intracellular)
   Genes: RPE_1261 or RPE_1260

13. nitrous-oxide:NAD+ oxidoreductase (MNXR3817_i), EC 1.7.1.14, 1.7.2.5, 1.7.99.7
   H2O + dinitrogen oxide + NAD(+) <=> H(+) + NADH(2-) + 2 nitric oxide  (intracellular)
   Genes: RPE_0621 or RPE_0622

14. nitric-oxide:ferricytochrome-c oxidoreductase (MNXR14661_i), EC 1.7.2.1
   H2O + nitric oxide + ferricytochrome c <=> H(+) + nitrite + ferrocytochrome c  (intracellular)
   Genes: RPE_4071

15. nitrogen:ferricytochrome-c oxidoreductase (N2O-forming) (MNXR59403_i), EC 1.7.2.4
   H2O + 2 ferricytochrome c + dinitrogen <=> 2 H(+) + 2 ferrocytochrome c + dinitrogen oxide  (intracellular)
   Genes: RPE_3095

16. nitrous-oxide:ferricytochrome-c oxidoreductase (MNXR14561_i), EC 1.7.2.5
   H2O + 2 ferricytochrome c + dinitrogen oxide <=> 2 H(+) + 2 nitric oxide + 2 ferrocytochrome c  (intracellular)
   Genes: RPE_0621 or RPE_0622

17. ammonia:ferricytochrome-c oxidoreductase (MNXR16264_i), EC 1.7.2.2
   6 H(+) + nitrite + 6 ferrocytochrome c <=> NH4(+) + 2 H2O + 6 ferricytochrome c  (intracellular)
   Genes: RPE_1260 or RPE_1261

18. Formamide amidohydrolase (MNXR2273_i), EC 3.5.1.49
   formamide + H2O <=> NH4(+) + formate  (intracellular)
   Genes: RPE_4597 or MetaCyc_GHR9_4646_MONOMER

19. Nitrite reductase (NAD(P)H) (MNXR55794_i), EC 1.7.1.4
   5 H(+) + nitrite + 3 NADPH <=> NH4(+) + 2 H2O + 3 NADP(+)  (intracellular)
   Genes: RPE_1261 or RPE_1260 or MetaCyc_GHR9_1782_MONOMER

20. nitrite:NADP+ oxidoreductase (MNXR6576_i), EC 1.7.1.1, 1.7.1.2, 1.7.1.3
   H(+) + nitrate + NADPH <=> nitrite + H2O + NADP(+)  (intracellular)
   Genes: RPE_1258

21. nitrous-oxide:NADP+ oxidoreductase (MNXR9366_i), EC 1.7.1.14, 1.7.2.5
   H2O + NADP(+) + dinitrogen oxide <=> H(+) + 2 nitric oxide + NADPH  (intracellular)
   Genes: RPE_0621 or RPE_0622 or MetaCyc_GHR9_629_MONOMER

22. nitric-oxide:oxidized azurin oxidoreductase (MNXR59187_i), EC 1.7.2.1
   H2O + nitric oxide + an oxidized azurin <=> H(+) + nitrite + a reduced azurin  (intracellular)
   Genes: RPE_4071

23. ethylnitronate:oxygen 2-oxidoreductase (nitrite-forming) (MNXR59104_i), EC 1.13.12.16
   H(+) + nitrite + H2O + flavin mononucleotide + acetaldehyde <=> FMNH2 + nitroethane + dioxygen  (intracellular)
   Genes: RPE_0757 or RPE_3363

24. R09808 (MNXR19022_i), EC 1.7.1.14
   dinitrogen oxide + dinitrogen <=> hydrogen azide + nitric oxide  (intracellular)
   Genes: RPE_0621 or RPE_0622

25. R09809 (MNXR19023_i), EC 1.7.1.14
   H2O + dinitrogen oxide <=> NH4(+) + nitric oxide  (intracellular)
   Genes: RPE_0621 or RPE_0622

26. Reduced flavodoxin:dinitrogen oxidoreductase (ATP-hydrolysing) (MNXR59798_i), EC 1.19.6.1
   H2O + ATP + 6 a reduced flavodoxin + dinitrogen <=> 2 NH4(+) + 6 an oxidized flavodoxin + ADP + phosphate  (intracellular)
   Genes: RPE_3090 or RPE_3188 or RPE_3190 or RPE_3881 or RPE_3882 or RPE_3883 or RPE_3884 or RPE_4531 or RPE_4532 or RPE_4533 or RPE_4519

27. carbamate hydro-lyase (MNXR8788_i), EC 3.5.1.110, 4.2.1.104
   2 H(+) + carbamate <=> CO(2) + NH4(+)  (intracellular)

28. carbonate hydro-lyase (carbon-dioxide-forming) (MNXR2856_i), EC 1.6.5.4, 4.2.1.1
   H(+) + bicarbonate <=> CO(2) + H2O  (intracellular)
   Genes: RPE_0341 or RPE_0718 or MetaCyc_GHR9_344_MONOMER or MetaCyc_GHR9_727_MONOMER

29. Cyanate C-N-lyase (MNXR8787_i), EC 4.2.1.104
   H(+) + CO(2) + carbamate <=> H(+) + isocyanic acid + bicarbonate  (intracellular)
   Genes: RPE_4635

30. Carbon-dioxide:ammonia ligase (ADP-forming,carbamate-phosphorylating) (MNXR6370_i), EC 6.3.4.16
   3 H(+) + carbamoyl phosphate(2-) + 2 ADP + phosphate <=> CO(2) + NH4(+) + H2O + 2 ATP  (intracellular)
   Genes: MetaCyc_GHR9_2274_MONOMER or MetaCyc_GHR9_3473_MONOMER

31. Nitrile aminohydrolase (MNXR14622_i), EC 3.5.5.1, 3.5.5.2, 3.5.5.5, 3.5.5.7
   2 H2O + a nitrile <=> NH4(+) + fatty acid anion  (intracellular)
   Genes: MetaCyc_GHR9_157_MONOMER